Monoterpenoid biosynthesis in Enterococcus gallinarum
Subsystem of 1353.8 (emmamglass/PATHGENN), a genome-scale metabolic model of Enterococcus gallinarum. It holds 3 reactions and 1 gene.
The model file names no subsystems; reactions are grouped by the subsystem or pathway that their identifiers have in BiGG, VMH, KEGG or MetaCyc, so a group may be only a fragment of its pathway.

1. (-)-Limonene,NADPH:oxygen oxidoreductase (6-hydroxylating), EC 1.14.13.48
   Limonene + NADPH + O2 + H+ => (-)-trans-Carveol + H2O + NADP  (cytosol)
   Genes: ag:AAC25032

2. Carveol Dehydrogenase, EC 1.1.1.243
   NADP + (-)-trans-Carveol <=> Carvol + NADPH + H+  (cytosol)
   Genes: ag:AAC25032

3. (-)-Limonene,NADPH:oxygen oxidoreductase (7-hydroxylating), EC 1.14.13.49
   NADPH + O2 + H+ + Limonene => Perillyl alcohol + H2O + NADP  (cytosol)
   Genes: ag:AAC25032